AGORA 1.03 Prevotella melaninogenica ATCC 25845: Purine synthesis
Organism: Prevotella melaninogenica ATCC 25845
12 reactions and 11 genes.

1. adenylsuccinate lyase, EC 4.3.2.2
   N6-(1,2-Dicarboxyethyl)-AMP <=> AMP + Fumarate  (cytosol)
   Genes: 553174.3.peg.1945

2. adenylosuccinate lyase, EC 4.3.2.2
   (S)-2-[5-Amino-1-(5-phospho-D-ribosyl)imidazole-4-carboxamido]succinate <=> 5-Amino-1-(5-Phospho-D-ribosyl)imidazole-4-carboxamide + Fumarate  (cytosol)
   Genes: 553174.3.peg.1945

3. Phosphoribosylaminoimidazolecarboxamide Formyltransferase, EC 2.1.2.3
   10-Formyltetrahydrofolate + 5-Amino-1-(5-Phospho-D-ribosyl)imidazole-4-carboxamide <=> 5-Formamido-1-(5-phospho-D-ribosyl)imidazole-4-carboxamide + 5,6,7,8-Tetrahydrofolate  (cytosol)
   Genes: 553174.3.peg.1185 or 553174.3.peg.1263

4. IMP Cyclohydrolase, EC 2.1.2.3, 3.5.4.10
   Water + IMP <=> 5-Formamido-1-(5-phospho-D-ribosyl)imidazole-4-carboxamide  (cytosol)
   Genes: 553174.3.peg.1185

5. Glutamine Phosphoribosyldiphosphate Amidotransferase, EC 2.4.2.14
   L-glutamine + Water + 5-Phospho-alpha-D-ribose 1-diphosphate => L-glutamate(1-) + Diphosphate + 5-Phospho-beta-D-ribosylamine  (cytosol)
   Genes: 553174.3.peg.2218

6. phosphoribosylglycinamide synthetase
   ATP + Glycine + 5-Phospho-beta-D-ribosylamine => ADP + N1-(5-Phospho-D-ribosyl)glycinamide + proton + hydrogenphosphate  (cytosol)
   Genes: 553174.3.peg.606

7. phosphoribosylglycinamide formyltransferase, irreversible
   10-Formyltetrahydrofolate + N1-(5-Phospho-D-ribosyl)glycinamide => N2-Formyl-N1-(5-phospho-D-ribosyl)glycinamide + proton + 5,6,7,8-Tetrahydrofolate  (cytosol)
   Genes: 553174.3.peg.506

8. Phosphoribosylformylglycinamidine Synthase, EC 6.3.5.3
   ATP + N2-Formyl-N1-(5-phospho-D-ribosyl)glycinamide + L-glutamine + Water => ADP + 2-(Formamido)-N1-(5-phospho-D-ribosyl)acetamidine + L-glutamate(1-) + proton + hydrogenphosphate  (cytosol)
   Genes: 553174.3.peg.2254

9. phosphoribosylaminoimidazole synthase, EC 6.3.3.1
   ATP + 2-(Formamido)-N1-(5-phospho-D-ribosyl)acetamidine => ADP + 5-amino-1-(5-phospho-D-ribosyl)imidazole + 2 proton + hydrogenphosphate  (cytosol)
   Genes: 553174.3.peg.628

10. Phosphoribosylaminoimidazole carboxylase
   5-amino-1-(5-phospho-D-ribosyl)imidazole + ATP + Bicarbonate => 5-amino-1-(5-phospho-D-ribosyl)imidazole-4-carboxylate + ADP + proton + hydrogenphosphate  (cytosol)
   Genes: 553174.3.peg.156

11. phosphoribosylaminoimidazolesuccinocarboxamide synthase, EC 6.3.2.6
   5-amino-1-(5-phospho-D-ribosyl)imidazole-4-carboxylate + L-aspartate(1-) + ATP => (S)-2-[5-Amino-1-(5-phospho-D-ribosyl)imidazole-4-carboxamido]succinate + ADP + proton + hydrogenphosphate  (cytosol)
   Genes: 553174.3.peg.642

12. GAR transformylase-T, EC 2.1.2, 2.1.2.-
   ATP + Formate + N1-(5-Phospho-D-ribosyl)glycinamide => ADP + N2-Formyl-N1-(5-phospho-D-ribosyl)glycinamide + proton + hydrogenphosphate  (cytosol)
   Genes: g.2241.peg.170

Genes: 553174.3.peg.1945, 553174.3.peg.1185, 553174.3.peg.1263, 553174.3.peg.156, 553174.3.peg.506, g.2241.peg.170, 553174.3.peg.2218, 553174.3.peg.606, 553174.3.peg.628, 553174.3.peg.642, 553174.3.peg.2254